One subsystem of The Consensus Genome-Scale Metabolic Model of Yeast (hongzhonglu/digital_cell_course), a genome-scale metabolic model of Saccharomyces cerevisiae S288C: 11 reactions and 54 genes.

- ADP [mitochondrion] + 3 H+ [cytoplasm] + phosphate [mitochondrion] → ATP [mitochondrion] + 2 H+ [mitochondrion] + H2O [mitochondrion]. ATP synthase (EC 3.6.3.14), encoded by ATP8 and ATP6 and OLI1 and ATP1 and ATP3 and ATP16 and ATP5 and ATP17 and ATP2 and ATP7 and ATP14 and ATP18 and ATP4 and ATP15 and TIM11 and ATP20 and ATP19. PMID 6223276, 10576729.
- diphosphate + H2O → H+ + 2 phosphate in the cytoplasm. inorganic diphosphatase (EC 3.6.1.1), encoded by IPP1. PMID 8224193.
- diphosphate + H2O → H+ + 2 phosphate in the mitochondrion. inorganic diphosphatase (EC 3.6.1.1), encoded by PPA2. PMID 1648084.
- H+ [cytoplasm] + NADH [cytoplasm] + ubiquinone-6 [mitochondrion] → NAD [cytoplasm] + ubiquinol-6 [mitochondrion]. NADH dehydrogenase, cytosolic/mitochondrial (EC 1.6.5.9), encoded by NDE2 or NDE1. PMID 9733747.
- 2 ATP [cytoplasm] + H2O [cytoplasm] → 2 ADP [cytoplasm] + H+ [cytoplasm] + polyphosphate [vacuole]. polyphosphate polymerase, c (EC 2.7.4.1), encoded by VTC4. Volatile esters and polyphosphate curation (PR #337)
- H2O + polyphosphate ⇌ H+ + 2 phosphate in the vacuole. polyphosphate phosphohydrolase, v (EC 3.6.1.10, 3.6.1.11), encoded by PPX1 or PPN1. Volatile esters and polyphosphate curation (PR #337)
- H2O + polyphosphate ⇌ H+ + 2 phosphate in the mitochondrion. polyphosphate phosphohydrolase, m (EC 3.6.1.10, 3.6.1.11), encoded by PPX1 or PPN1. Volatile esters and polyphosphate curation (PR #337)
- H2O + polyphosphate ⇌ H+ + 2 phosphate in the nucleus. polyphosphate phosphohydrolase, n (EC 3.6.1.10, 3.6.1.11), encoded by PPX1 or PPN1. Volatile esters and polyphosphate curation (PR #337)
- ferrocytochrome c [mitochondrion] + 1.266 H+ [mitochondrion] + 0.25 oxygen [mitochondrion] → ferricytochrome c [mitochondrion] + 0.633 H+ [cytoplasm] + 0.5 H2O [mitochondrion]. ferrocytochrome-c:oxygen oxidoreductase (EC 1.9.3.1), encoded by (COX1 and COX2 and COX3 and COX9 and CYC7 and COX4 and COX13 and COX6 and COX5B and COX12 and COX8 and COX7) or (COX1 and COX2 and COX3 and COX9 and CYC7 and COX4 and COX13 and COX6 and COX12 and COX8 and COX7 and COX5A) or (COX1 and COX2 and COX3 and COX9 and COX4 and COX13 and COX6 and COX5B and CYC1 and COX12 and COX8 and COX7) or (COX1 and COX2 and COX3 and COX9 and COX4 and COX13 and COX6 and CYC1 and COX12 and COX8 and COX7 and COX5A) or (COX1 and COX2 and COX3 and COX9 and COX23 and COX20 and COX18 and COX16 and COX11 and COX19). PMID 21964735. MetaNetX ID curated (PR #220)
- 2 ferricytochrome c [mitochondrion] + 1.266 H+ [mitochondrion] + ubiquinol-6 [mitochondrion] → 2 ferrocytochrome c [mitochondrion] + 2.532 H+ [cytoplasm] + ubiquinone-6 [mitochondrion]. ubiquinol:ferricytochrome c reductase (EC 1.10.2.2), encoded by (COB and COR1 and QCR7 and RIP1 and CYC7 and QCR6 and QCR9 and QCR10 and QCR8 and CYT1 and QCR2) or (COB and COR1 and QCR7 and RIP1 and QCR6 and QCR9 and QCR10 and QCR8 and CYC1 and CYT1 and QCR2).
- 2 ferricytochrome c [mitochondrion] + 2 thiosulfate [cytoplasm] ⇌ 2 ferrocytochrome c [mitochondrion] + tetrathionate [cytoplasm]. thiosulfate:ferricytochrome-c oxidoreductase (EC 1.8.2.2), no gene assigned. added after the Biolog update (PR #149); R00029;tetrathionate_S Source | MetaNetX ID curated (PR #220) | KEGG ID curated (PR #220) | model.S(2597,3743) curated (PR #222) | model.S(2598,3743) curated (PR #222)

Genes: ATP8, ATP6, OLI1, ATP1, ATP3, ATP16, ATP5, ATP17, ATP2, ATP7, ATP14, ATP18, ATP4, ATP15, TIM11, ATP20, ATP19, COX1, COX2, COX3, COX9, CYC7, COX4, COX13, COX6, COX5B, COX12, COX8, COX7, COX5A, CYC1, COX23, COX20, COX18, COX16, COX11, COX19, COB, COR1, QCR7, RIP1, QCR6, QCR9, QCR10, QCR8, CYT1, QCR2, IPP1, PPA2, NDE2, NDE1, VTC4, PPX1, PPN1

Subsystem: Oxidative phosphorylation